Vancomycin resistance - Streptococcus pneumoniae TIGR4 (virulent serotype 4)
KEGG pathway spn01502
Organism: Streptococcus pneumoniae TIGR4 (virulent serotype 4) (Prokaryotes > Bacteria > Bacilli > Streptococcus)
Derived from the reference map by orthology, which does not show that the pathway is active here.
Class: Human Diseases > Drug resistance: antimicrobial

[Genes]
* ddlA (SP_1671): D-alanine--D-alanine ligase [K01921; EC 6.3.2.4]
* alr (SP_1698): alanine racemase [K01775; EC 5.1.1.1]
* murF (SP_1670): UDP-N-acetylmuramoylalanyl-D-glutamyl-2,6-diaminopimelate--D-alanyl-D-alanyl ligase [K01929; EC 6.3.2.10]
* mraY (SP_0337): phospho-N-acetylmuramoyl-pentapeptide-transferase [K01000; EC 2.7.8.13]
* murG (SP_0689): UDP-N-acetylglucosamine--N-acetylmuramyl-(pentapeptide) pyrophosphoryl-undecaprenol N-acetylglucosamine transferase [K02563; EC 2.4.1.227]
* SP_0629: conserved hypothetical protein [K07260; EC 3.4.17.14]
